One subsystem of Cola (uditakankananonononono/mega27-02-virtual-cell), a genome-scale metabolic model of an organism or community that the file does not name: 26 reactions and 27 genes.
The model file names no subsystems; reactions are grouped by the subsystem or pathway that their identifiers have in BiGG, VMH, KEGG or MetaCyc, so a group may be only a fragment of its pathway.

reaction | equation | compartment | EC | gene rule | PMID
Adenylosuccinate synthase | L-Aspartate + GTP + IMP -> N6-(1,2-Dicarboxyethyl)-AMP + GDP + 2 H+ + Phosphate | cytosol | 6.3.4.4 | Echvi_4628 | -
Adenylsuccinate lyase | N6-(1,2-Dicarboxyethyl)-AMP <-> AMP + Fumarate | cytosol | 4.3.2.2 | Echvi_0365 | -
Adenylosuccinate lyase | (S)-2-[5-Amino-1-(5-phospho-D-ribosyl)imidazole-4-carboxamido]succinate <-> 5-Amino-1-(5-Phospho-D-ribosyl)imidazole-4-carboxamide + Fumarate | cytosol | 4.3.2.2 | Echvi_0365 | -
Phosphoribosylaminoimidazolecarboxamide formyltransferase | 10-Formyltetrahydrofolate + 5-Amino-1-(5-Phospho-D-ribosyl)imidazole-4-carboxamide <-> 5-Formamido-1-(5-phospho-D-ribosyl)imidazole-4-carboxamide + 5,6,7,8-Tetrahydrofolate | cytosol | 2.1.2.3 | Echvi_1469 | -
IMP cyclohydrolase | H2O + IMP <-> 5-Formamido-1-(5-phospho-D-ribosyl)imidazole-4-carboxamide | cytosol | 2.1.2.3, 3.5.4.10 | Echvi_1469 | -
Phosphoribosylglycinamide formyltransferase | 10-Formyltetrahydrofolate + N1-(5-Phospho-D-ribosyl)glycinamide <-> N2-Formyl-N1-(5-phospho-D-ribosyl)glycinamide + H+ + 5,6,7,8-Tetrahydrofolate | cytosol | 2.1.2.2 | Echvi_1470 | -
Phosphoribosylformylglycinamidine synthase | ATP + N2-Formyl-N1-(5-phospho-D-ribosyl)glycinamide + L-Glutamine + H2O -> ADP + 2-(Formamido)-N1-(5-phospho-D-ribosyl)acetamidine + L-Glutamate + 2 H+ + Phosphate | cytosol | 6.3.5.3 | Echvi_3691 or Echvi_4428 | -
Phosphoribosylaminoimidazole synthase | ATP + 2-(Formamido)-N1-(5-phospho-D-ribosyl)acetamidine -> ADP + 5-amino-1-(5-phospho-D-ribosyl)imidazole + H+ + Phosphate | cytosol | 6.3.3.1 | Echvi_0734 | -
Fumarate dependent DHORD | (S)-Dihydroorotate + Fumarate -> Orotate + Succinate | cytosol | 1.3.98.1 | Echvi_1806 | -
Orotate phosphoribosyltransferase | Orotidine 5'-phosphate + Diphosphate <-> Orotate + 5-Phospho-alpha-D-ribose 1-diphosphate | cytosol | 2.4.2.10 | Echvi_2214 | -
Glutamine phosphoribosyldiphosphate amidotransferase | L-Glutamine + H2O + 5-Phospho-alpha-D-ribose 1-diphosphate -> L-Glutamate + Diphosphate + 5-Phospho-beta-D-ribosylamine | cytosol | 2.4.2.14 | Echvi_1053 or Echvi_4653 | -
Phosphoribosylglycinamide synthase | ATP + Glycine + 5-Phospho-beta-D-ribosylamine <-> ADP + N1-(5-Phospho-D-ribosyl)glycinamide + H+ + Phosphate | cytosol | 6.3.4.13 | Echvi_0167 | -
GAR transformylase-T | ATP + Formate + N1-(5-Phospho-D-ribosyl)glycinamide -> ADP + N2-Formyl-N1-(5-phospho-D-ribosyl)glycinamide + H+ + Phosphate | cytosol | 2.1.2.- | Echvi_1470 | -
Aspartate carbamoyltransferase | L-Aspartate + Carbamoyl phosphate -> N-Carbamoyl-L-aspartate + H+ + Phosphate | cytosol | 2.1.3.2 | Echvi_0768 or Echvi_4661 or (Echvi_4623 and Echvi_4661) | -
Dihydroorotase | (S)-Dihydroorotate + H2O <-> N-Carbamoyl-L-aspartate + H+ | cytosol | 3.5.2.3 | Echvi_0748 or Echvi_4623 | -
CTP synthase (glutamine) | ATP + L-Glutamine + H2O + UTP -> ADP + CTP + L-Glutamate + 2 H+ + Phosphate | cytosol | 6.3.4.2 | Echvi_2400 | -
Dihydoorotic acid dehydrogenase (quinone8) | (S)-Dihydroorotate + Ubiquinone-8 -> Orotate + Ubiquinol-8 | cytosol | - | Echvi_1806 | -
Dihydroorotic acid (menaquinone-8) | (S)-Dihydroorotate + Menaquinone 8 -> Menaquinol 8 + Orotate | cytosol | - | Echvi_1806 | -
Dihydoorotic acid dehydrogenase  irreversible | (S)-Dihydroorotate + O2 -> Hydrogen peroxide + Orotate | cytosol | 1.3.99.11 | Echvi_1806 | -
IMP dehydrogenase | H2O + IMP + NAD+ -> H+ + NADH + Xanthosine 5'-phosphate | cytosol | 1.1.1.205 | Echvi_1111 or Echvi_4053 | -
GMP synthase | ATP + Ammonium + Xanthosine 5'-phosphate -> AMP + GMP + 2 H+ + Diphosphate | cytosol | 6.3.5.2 | Echvi_0152 | -
Guanylate kinase  GMPdATP | DATP + GMP <-> DADP + GDP | cytosol | 2.7.4.8 | Echvi_0285 | -
GMP synthase | ATP + L-Glutamine + H2O + Xanthosine 5'-phosphate -> AMP + L-Glutamate + GMP + 2 H+ + Diphosphate | cytosol | 6.3.5.2 | Echvi_0152 | -
Orotidine-5'-phosphate decarboxylase | H+ + Orotidine 5'-phosphate -> CO2 + UMP | cytosol | 4.1.1.23 | Echvi_1802 | -
Phosphoribosylaminoimidazolesuccinocarboxamide synthase | 5-amino-1-(5-phospho-D-ribosyl)imidazole-4-carboxylate + L-Aspartate + ATP -> (S)-2-[5-Amino-1-(5-phospho-D-ribosyl)imidazole-4-carboxamido]succinate + ADP + H+ + Phosphate | cytosol | 6.3.2.6 | Echvi_3707 | -
YUMP synthetase | Alpha-D-Ribose 5-phosphate + Uracil <-> H2O + Pseudouridine 5 phosphate | cytosol | - | Echvi_1728 or Echvi_3274 or (Echvi_0642 and Echvi_0719) | -

Subsystem: Purine and Pyrimidine Biosynthesis